pyrimidine deoxyribonucleotides de novo biosynthesis IV in an organism or community that the file does not name
Subsystem of filtered-Reactions.tbl (DriesClose/Validation-PaRMMoSaHN), a genome-scale metabolic model of an organism or community that the file does not name. It holds 21 reactions and 4 genes.

1. ATP:2'-deoxy-5-hydroxymethylcytidine-5'-diphosphate phosphotransferase, EC 2.7.4.6
   ATP + 2'-Deoxy-5-hydroxymethylcytidine-5'-diphosphate ⇌ ADP + 2'-Deoxy-5-hydroxymethylcytidine-5'-triphosphate  (cytosol)
   Genes: EGBHEG_24165

2. ATP:UDP phosphotransferase, EC 2.7.4.6
   ATP + UDP ⇌ ADP + UTP  (cytosol)
   Genes: EGBHEG_24165

3. ATP:GDP phosphotransferase, EC 2.7.4.6
   ATP + GDP ⇌ ADP + GTP  (cytosol)
   Genes: EGBHEG_24165

4. ATP:nucleoside-diphosphate phosphotransferase, EC 2.7.4.6
   ATP + NDP ⇌ ADP + NTP  (cytosol)
   Genes: EGBHEG_24165

5. ATP:CDP phosphotransferase, EC 2.7.4.6
   ATP + CDP ⇌ ADP + CTP  (cytosol)
   Genes: EGBHEG_24165

6. ATP:IDP phosphotransferase, EC 2.7.4.6
   ATP + IDP ⇌ ADP + ITP  (cytosol)
   Genes: EGBHEG_24165

7. ATP:dUMP phosphotransferase, EC 2.7.4.12, 2.7.4.13, 2.7.4.9
   H+ + ATP + dUMP ⇌ ADP + dUDP  (cytosol)
   Genes: EGBHEG_24465

8. ATP:dUDP phosphotransferase, EC 2.7.4.6
   ATP + dUDP ⇌ ADP + dUTP  (cytosol)
   Genes: EGBHEG_24165

9. 5,10-Methylenetetrahydrofolate:dUMP C-methyltransferase, EC 2.1.1.45
   5-10-Methylenetetrahydrofolate + dUMP → Dihydrofolate + dTMP  (cytosol)
   Genes: EGBHEG_06010

10. ATP:dTMP phosphotransferase, EC 2.7.4.12, 2.7.4.13, 2.7.4.9
   H+ + ATP + dTMP ⇌ ADP + dTDP  (cytosol)
   Genes: EGBHEG_24465

11. ATP:dTDP phosphotransferase, EC 2.7.4.6
   ATP + dTDP ⇌ ADP + TTP  (cytosol)
   Genes: EGBHEG_24165

12. TMDSf, EC 2.1.1.45
   5-10-Methylenetetrahydrofolate + dUMP + FMNH2 ⇌ H+ + FMN + Tetrahydrofolate + dTMP  (cytosol)
   Genes: EGBHEG_06010

13. ATP:dIDP phosphotransferase, EC 2.7.4.6
   ATP + dIDP ⇌ ADP + dITP  (cytosol)
   Genes: EGBHEG_24165

14. ATP:dADP phosphotransferase, EC 2.7.4.6
   ATP + dADP ⇌ ADP + dATP  (cytosol)
   Genes: EGBHEG_24165

15. ATP:dGDP phosphotransferase, EC 2.7.4.6
   ATP + dGDP ⇌ ADP + dGTP  (cytosol)
   Genes: EGBHEG_24165

16. ATP:dCDP phosphotransferase, EC 2.7.4.6
   ATP + dCDP ⇌ ADP + dCTP  (cytosol)
   Genes: EGBHEG_24165

17. 2'-Deoxyadenosine 5'-diphosphate:oxidized-thioredoxin 2'-oxidoreductase, EC 1.17.4.1
   ADP + trdrd → H2O + dADP + trdox  (cytosol)
   Genes: EGBHEG_24050

18. 2'-Deoxyribonucleoside diphosphate:oxidized-thioredoxin 2'-oxidoreductase, EC 1.17.4.1
   H2O + trdox + 2'-Deoxyribonucleoside diphosphate ⇌ trdrd + Ribonucleoside diphosphate  (cytosol)
   Genes: EGBHEG_24050

19. 2'-Deoxyguanosine 5'-diphosphate:oxidized-thioredoxin 2'-oxidoreductase, EC 1.17.4.1
   GDP + trdrd → H2O + dGDP + trdox  (cytosol)
   Genes: EGBHEG_24050

20. 2'-Deoxyuridine 5'-diphosphate:oxidized-thioredoxin 2'-oxidoreductase, EC 1.17.4.1
   UDP + trdrd → H2O + dUDP + trdox  (cytosol)
   Genes: EGBHEG_24050

21. 2'-Deoxycytidine diphosphate:oxidized-thioredoxin 2'-oxidoreductase, EC 1.17.4.1
   CDP + trdrd → H2O + dCDP + trdox  (cytosol)
   Genes: EGBHEG_24050

Genes: EGBHEG_24165, EGBHEG_24465, EGBHEG_06010, EGBHEG_24050